Degradation of aromatic compounds - Pseudomonas psychrophila
KEGG pathway ppsh01220
Organism: Pseudomonas psychrophila (Prokaryotes > Bacteria > other Gammaproteobacteria > Pseudomonas)
The steps and any description are KEGG's general ones. This genome's genes are matched to them by orthology.
Class: Pathway map

Benzoate degradation, benzoate => catechol / methylbenzoate => methylcatechol (module M00551, complete in this genome)
Step 1: Benzoate => (1R,6S)-1,6-Dihydroxycyclohexa-2,4-diene-1-carboxylate. Benzoate + NADH + H+ + Oxygen <=> (1R,6S)-1,6-Dihydroxycyclohexa-2,4-diene-1-carboxylate + NAD+ (R05621, EC 1.14.12.10). Catalysed by benzoate/toluate 1,2-dioxygenase subunit alpha: benA (G5J76_17170); benzoate/toluate 1,2-dioxygenase subunit beta: benB (G5J76_17165); benzoate/toluate 1,2-dioxygenase reductase component: G5J76_17160.
Step 2: (1R,6S)-1,6-Dihydroxycyclohexa-2,4-diene-1-carboxylate => Catechol. (1R,6S)-1,6-Dihydroxycyclohexa-2,4-diene-1-carboxylate + NAD+ <=> Catechol + NADH + CO2 + H+ (R00813, EC 1.3.1.25). Catalysed by dihydroxycyclohexadiene carboxylate dehydrogenase: G5J76_17155.
Step 3: New starting compound: Toluate => cis-1,2-Dihydroxy-4-methylcyclohexa-3,5-diene-1-carboxylate. Toluate + Oxygen + NADH + H+ <=> cis-1,2-Dihydroxy-4-methylcyclohexa-3,5-diene-1-carboxylate + NAD+ (R05290, EC 1.14.12.-). Catalysed by benzoate/toluate 1,2-dioxygenase subunit alpha: benA; benzoate/toluate 1,2-dioxygenase subunit beta: benB; benzoate/toluate 1,2-dioxygenase reductase component: G5J76_17160.
Step 4: cis-1,2-Dihydroxy-4-methylcyclohexa-3,5-diene-1-carboxylate => 4-Methylcatechol. cis-1,2-Dihydroxy-4-methylcyclohexa-3,5-diene-1-carboxylate + NAD+ <=> 4-Methylcatechol + CO2 + NADH + H+ (R05292, EC 1.3.1.67). Catalysed by dihydroxycyclohexadiene carboxylate dehydrogenase: G5J76_17155.
Step 5: New starting compound: o-Toluate => 1,2-Dihydroxy-6-methylcyclohexa-3,5-dienecarboxylate. o-Toluate + Oxygen + NADH + H+ <=> 1,2-Dihydroxy-6-methylcyclohexa-3,5-dienecarboxylate + NAD+ (R05428, EC 1.14.12.-). Catalysed by benzoate/toluate 1,2-dioxygenase subunit alpha: benA; benzoate/toluate 1,2-dioxygenase subunit beta: benB; benzoate/toluate 1,2-dioxygenase reductase component: G5J76_17160.
Step 6: 1,2-Dihydroxy-6-methylcyclohexa-3,5-dienecarboxylate => 2,3-Dihydroxytoluene. 1,2-Dihydroxy-6-methylcyclohexa-3,5-dienecarboxylate + NAD+ <=> 2,3-Dihydroxytoluene + NADH + CO2 + H+ (R05314, EC 1.3.1.68). Catalysed by dihydroxycyclohexadiene carboxylate dehydrogenase: G5J76_17155.
Step 7: New starting compound: m-Methylbenzoate => 1,6-Dihydroxy-5-methylcyclohexa-2,4-dienecarboxylate. m-Methylbenzoate + NADH + Oxygen + H+ <=> 1,6-Dihydroxy-5-methylcyclohexa-2,4-dienecarboxylate + NAD+ (R05665, EC 1.14.12.-). Catalysed by benzoate/toluate 1,2-dioxygenase subunit alpha: benA; benzoate/toluate 1,2-dioxygenase subunit beta: benB; benzoate/toluate 1,2-dioxygenase reductase component: G5J76_17160.
Step 8: 1,6-Dihydroxy-5-methylcyclohexa-2,4-dienecarboxylate => 2,3-Dihydroxytoluene. 1,6-Dihydroxy-5-methylcyclohexa-2,4-dienecarboxylate + NAD+ <=> 2,3-Dihydroxytoluene + CO2 + NADH + H+ (R05309, EC 1.3.1.-). Catalysed by dihydroxycyclohexadiene carboxylate dehydrogenase: G5J76_17155.

Trans-cinnamate degradation, trans-cinnamate => acetyl-CoA (module M00545, complete in this genome)
Step 1: trans-Cinnamate => cis-3-(3-Carboxyethenyl)-3,5-cyclohexadiene-1,2-diol. Reaction R06783. No gene is listed for this step.
Step 2: cis-3-(3-Carboxyethenyl)-3,5-cyclohexadiene-1,2-diol => trans-2,3-Dihydroxycinnamate. Reaction R06785. No gene is listed for this step.
Step 3: From the substrate of step 1: trans-Cinnamate => trans-3-Hydroxycinnamate. Reaction R06781. No gene is listed for this step.
Step 4: trans-3-Hydroxycinnamate => trans-2,3-Dihydroxycinnamate. trans-3-Hydroxycinnamate + Oxygen + NADH + H+ <=> trans-2,3-Dihydroxycinnamate + H2O + NAD+ (R06787, EC 1.14.13.127). Catalysed by 3-(3-hydroxy-phenyl)propionate hydroxylase: G5J76_17835.
Step 5: trans-2,3-Dihydroxycinnamate => 2-Hydroxy-6-ketononatrienedioate. trans-2,3-Dihydroxycinnamate + Oxygen <=> 2-Hydroxy-6-ketononatrienedioate (R06788, EC 1.13.11.16). Catalysed by 2,3-dihydroxyphenylpropionate 1,2-dioxygenase: mhpB (G5J76_17840).
Step 6: 2-Hydroxy-6-ketononatrienedioate => 2-Hydroxy-2,4-pentadienoate. 2-Hydroxy-6-ketononatrienedioate + H2O <=> 2-Hydroxy-2,4-pentadienoate + Fumarate (R06789, EC 3.7.1.14). Catalysed by 2-hydroxy-6-oxonona-2,4-dienedioate hydrolase: G5J76_17845.
Step 7: 2-Hydroxy-2,4-pentadienoate => 4-Hydroxy-2-oxopentanoate. 2-Hydroxy-2,4-pentadienoate + H2O <=> 4-Hydroxy-2-oxopentanoate (R02601, EC 4.2.1.80). Catalysed by 2-keto-4-pentenoate hydratase: mhpD (G5J76_17850); 2-oxopent-4-enoate/cis-2-oxohex-4-enoate hydratase: G5J76_13490.
Step 8: 4-Hydroxy-2-oxopentanoate => Acetaldehyde. Acetaldehyde + Pyruvate <=> 4-Hydroxy-2-oxopentanoate (R00750, EC 4.1.3.39). Catalysed by 4-hydroxy 2-oxovalerate aldolase: dmpG (G5J76_17860); 4-hydroxy-2-oxovalerate/4-hydroxy-2-oxohexanoate aldolase: dmpG (G5J76_13480).
Step 9: Acetaldehyde => Acetyl-CoA. Acetaldehyde + CoA + NAD+ <=> Acetyl-CoA + NADH + H+ (R00228, EC 1.2.1.10). Catalysed by acetaldehyde dehydrogenase: G5J76_17855; acetaldehyde/propanal dehydrogenase: G5J76_13485.

Catechol ortho-cleavage, catechol => 3-oxoadipate (module M00568, complete in this genome)
Step 1: Catechol => cis,cis-Muconate. Catechol + Oxygen <=> cis,cis-Muconate (R00817, EC 1.13.11.1). Catalysed by catechol 1,2-dioxygenase: catA (G5J76_17140).
Step 2: cis,cis-Muconate <=> (S)-5-Oxo-2,5-dihydrofuran-2-acetate (R06989, EC 5.5.1.1). Catalysed by muconate cycloisomerase: G5J76_17150.
Step 3: (S)-5-Oxo-2,5-dihydrofuran-2-acetate <=> 2-Oxo-2,3-dihydrofuran-5-acetate (R06990, EC 5.3.3.4). Catalysed by muconolactone D-isomerase: catC (G5J76_17145).
Step 4: 2-Oxo-2,3-dihydrofuran-5-acetate => 3-Oxoadipate. 2-Oxo-2,3-dihydrofuran-5-acetate + H2O <=> 3-Oxoadipate (R02991, EC 3.1.1.24). Catalysed by 3-oxoadipate enol-lactonase: pcaD (G5J76_08150).

Catechol meta-cleavage, catechol => acetyl-CoA / 4-methylcatechol => propanoyl-CoA (module M00569, partly present)
Step 1: Catechol => 2-Hydroxymuconate semialdehyde. Reaction R00816. No gene is listed for this step.
Step 2: 2-Hydroxymuconate semialdehyde => 2-Hydroxymuconate. Reaction R02762. No gene is listed for this step.
Step 3: 2-Hydroxymuconate <=> gamma-Oxalocrotonate (R03966, EC 5.3.2.6). Catalysed by 4-oxalocrotonate tautomerase: G5J76_15440.
Step 4: gamma-Oxalocrotonate => 2-Hydroxy-2,4-pentadienoate. Reaction R02602. No gene is listed for this step.
Step 5: 2-Hydroxy-2,4-pentadienoate => 4-Hydroxy-2-oxopentanoate. Reaction R02601 (mhpD, G5J76_13490), as in step 7 of module M00545.
Step 6: 4-Hydroxy-2-oxopentanoate => Pyruvate + Acetaldehyde. Reaction R00750 (dmpG), as in step 8 of module M00545.
Step 7: Acetaldehyde => Acetyl-CoA. Reaction R00228 (G5J76_17855, G5J76_13485), as in step 9 of module M00545.
Step 8: New starting compound: 4-Methylcatechol => 2-Hydroxy-5-methyl-cis,cis-muconic semialdehyde. Reaction R05295. No gene is listed for this step.
Step 9: 2-Hydroxy-5-methyl-cis,cis-muconic semialdehyde => 2-Hydroxy-5-methyl-cis,cis-muconate. Reaction R05353. No gene is listed for this step.
Step 10: 2-Hydroxy-5-methyl-cis,cis-muconate <=> 2-Oxo-5-methyl-cis-muconate (R05389, EC 5.3.2.6). Catalysed by 4-oxalocrotonate tautomerase: G5J76_15440.
Step 11: 2-Oxo-5-methyl-cis-muconate => 2-Hydroxy-cis-hex-2,4-dienoate. Reaction R05374. No gene is listed for this step.
Step 12: 2-Hydroxy-cis-hex-2,4-dienoate => 4-Hydroxy-2-oxohexanoic acid. 2-Hydroxy-cis-hex-2,4-dienoate + H2O <=> 4-Hydroxy-2-oxohexanoic acid (R05864, EC 4.2.1.132). Catalysed by 2-oxopent-4-enoate/cis-2-oxohex-4-enoate hydratase: G5J76_13490.
Step 13: 4-Hydroxy-2-oxohexanoic acid => Pyruvate + Propanal. Propanal + Pyruvate <=> 4-Hydroxy-2-oxohexanoic acid (R05298, EC 4.1.3.43). Catalysed by 4-hydroxy-2-oxovalerate/4-hydroxy-2-oxohexanoate aldolase: dmpG.
Step 14: Propanal => Propanoyl-CoA. Propanal + NAD+ + CoA <=> Propanoyl-CoA + NADH + H+ (R09097, EC 1.2.1.87). Catalysed by acetaldehyde/propanal dehydrogenase: G5J76_13485.

Further reactions
* Succinate + 2-Hydroxy-2,4-pentadienoate => 2-Hydroxy-6-oxonona-2,4-diene-1,9-dioate. 2-Hydroxy-2,4-pentadienoate + Succinate <=> 2-Hydroxy-6-oxonona-2,4-diene-1,9-dioate + H2O (R02603, EC 3.7.1.14). Catalysed by 2-hydroxy-6-oxonona-2,4-dienedioate hydrolase: G5J76_17845.
* 4-Methylcatechol => 3-Methyl-cis,cis-hexadienedioate. 4-Methylcatechol + Oxygen <=> 3-Methyl-cis,cis-hexadienedioate (R05299, EC 1.13.11.1). Catalysed by catechol 1,2-dioxygenase: catA.
* 3-Methyl-cis,cis-hexadienedioate <=> 3-Methylmuconolactone (R09229, EC 5.5.1.1). Catalysed by muconate cycloisomerase: G5J76_17150.
* Toluate => cis-1,2-Dihydroxy-4-methylcyclohexa-3,5-diene-1-carboxylate. Toluate + Oxygen + NADPH + H+ <=> cis-1,2-Dihydroxy-4-methylcyclohexa-3,5-diene-1-carboxylate + NADP+ (R05291, EC 1.14.12.-). Catalysed by benzoate/toluate 1,2-dioxygenase subunit alpha: benA; benzoate/toluate 1,2-dioxygenase subunit beta: benB; benzoate/toluate 1,2-dioxygenase reductase component: G5J76_17160.
* cis-1,2-Dihydroxy-4-methylcyclohexa-3,5-diene-1-carboxylate => 4-Methylcatechol. cis-1,2-Dihydroxy-4-methylcyclohexa-3,5-diene-1-carboxylate + NADP+ <=> 4-Methylcatechol + CO2 + NADPH + H+ (R05293, EC 1.3.1.67). Catalysed by dihydroxycyclohexadiene carboxylate dehydrogenase: G5J76_17155.
* 3,4-Dihydroxybenzoate => 3-Carboxy-cis,cis-muconate. 3,4-Dihydroxybenzoate + Oxygen <=> 3-Carboxy-cis,cis-muconate (R01631, EC 1.13.11.3). Catalysed by protocatechuate 3,4-dioxygenase, alpha subunit: pcaG (G5J76_06140); protocatechuate 3,4-dioxygenase, beta subunit: pcaH (G5J76_06135).
* 3-Carboxy-cis,cis-muconate => 2-Carboxy-2,5-dihydro-5-oxofuran-2-acetate. 2-Carboxy-2,5-dihydro-5-oxofuran-2-acetate <=> 3-Carboxy-cis,cis-muconate (R03307, EC 5.5.1.2). Catalysed by 3-carboxy-cis,cis-muconate cycloisomerase: G5J76_08145.
* 2-Carboxy-2,5-dihydro-5-oxofuran-2-acetate => 2-Oxo-2,3-dihydrofuran-5-acetate. 2-Carboxy-2,5-dihydro-5-oxofuran-2-acetate <=> 2-Oxo-2,3-dihydrofuran-5-acetate + CO2 (R03470, EC 4.1.1.44). Catalysed by 4-carboxymuconolactone decarboxylase: pcaC (G5J76_08155), G5J76_09065.
* 4-Hydroxybenzoate => 3,4-Dihydroxybenzoate. 4-Hydroxybenzoate + Oxygen + NADPH + H+ <=> 3,4-Dihydroxybenzoate + NADP+ + H2O (R01298, EC 1.14.13.2). Catalysed by p-hydroxybenzoate 3-monooxygenase: pobA (G5J76_08455).
* Benzoate => (1R,6S)-1,6-Dihydroxycyclohexa-2,4-diene-1-carboxylate. Benzoate + NADPH + H+ + Oxygen <=> (1R,6S)-1,6-Dihydroxycyclohexa-2,4-diene-1-carboxylate + NADP+ (R05622, EC 1.14.12.10). Catalysed by benzoate/toluate 1,2-dioxygenase subunit alpha: benA; benzoate/toluate 1,2-dioxygenase subunit beta: benB; benzoate/toluate 1,2-dioxygenase reductase component: G5J76_17160.
* Phenol => 4-Hydroxybenzoate. 4-Hydroxybenzoate <=> Phenol + CO2 (R01238, EC 4.1.1.61). Catalysed by flavin prenyltransferase: G5J76_05820.
* epsilon-Caprolactone => 6-Hydroxyhexanoic acid. epsilon-Caprolactone + H2O <=> 6-Hydroxyhexanoic acid (R03751, EC 3.1.1.17). Catalysed by gluconolactonase: G5J76_15390.
* 3,4-Dihydroxy-9,10-secoandrosta-1,3,5(10)-triene-9,17-dione => 3-Hydroxy-5,9,17-trioxo-4,5:9,10-disecoandrosta-1(10),2-dien-4-oate. 3,4-Dihydroxy-9,10-secoandrosta-1,3,5(10)-triene-9,17-dione + Oxygen <=> 3-Hydroxy-5,9,17-trioxo-4,5:9,10-disecoandrosta-1(10),2-dien-4-oate (R04597, EC 1.13.11.25). Catalysed by 3,4-dihydroxy-9,10-secoandrosta-1,3,5(10)-triene-9,17-dione 4,5-dioxygenase: G5J76_13970.
* 3-Hydroxy-5,9,17-trioxo-4,5:9,10-disecoandrosta-1(10),2-dien-4-oate => 3-[(3aS,4S,7aS)-7a-Methyl-1,5-dioxo-octahydro-1H-inden-4-yl]propanoate. 3-Hydroxy-5,9,17-trioxo-4,5:9,10-disecoandrosta-1(10),2-dien-4-oate + H2O <=> 3-[(3aS,4S,7aS)-7a-Methyl-1,5-dioxo-octahydro-1H-inden-4-yl]propanoate + (2Z,4Z)-2-Hydroxyhexa-2,4-dienoate (R09883, EC 3.7.1.17). Catalysed by 4,5:9,10-diseco-3-hydroxy-5,9,17-trioxoandrosta-1(10),2-diene-4-oate hydrolase: G5J76_13915.
* 2-Chloromaleylacetate => 2-Maleylacetate. 2-Chloromaleylacetate + NADH <=> 2-Maleylacetate + NAD+ + Cl- (R05355, EC 1.3.1.32). Catalysed by maleylacetate reductase: G5J76_09085.
* 3-(3-Hydroxyphenyl)propanoic acid => 3-(2,3-Dihydroxyphenyl)propanoate. 3-(3-Hydroxyphenyl)propanoic acid + Oxygen + NADH + H+ <=> 3-(2,3-Dihydroxyphenyl)propanoate + H2O + NAD+ (R06786, EC 1.14.13.127). Catalysed by 3-(3-hydroxy-phenyl)propionate hydroxylase: G5J76_17835.
* 3-(2,3-Dihydroxyphenyl)propanoate => 2-Hydroxy-6-oxonona-2,4-diene-1,9-dioate. 3-(2,3-Dihydroxyphenyl)propanoate + Oxygen <=> 2-Hydroxy-6-oxonona-2,4-diene-1,9-dioate (R04376, EC 1.13.11.16). Catalysed by 2,3-dihydroxyphenylpropionate 1,2-dioxygenase: mhpB.
* 1-Hydroxymethylnaphthalene => 1-Naphthaldehyde. 1-Hydroxymethylnaphthalene + NAD+ <=> 1-Naphthaldehyde + NADH + H+ (R06917, EC 1.1.1.1). Catalysed by S-(hydroxymethyl)glutathione dehydrogenase / alcohol dehydrogenase: G5J76_21535; alcohol dehydrogenase: yiaY (G5J76_20455).
* (2-Naphthyl)methanol => 2-Naphthaldehyde. (2-Naphthyl)methanol + NAD+ <=> 2-Naphthaldehyde + NADH + H+ (R06927, EC 1.1.1.1). Catalysed by S-(hydroxymethyl)glutathione dehydrogenase / alcohol dehydrogenase: G5J76_21535; alcohol dehydrogenase: yiaY.
* 2-Bromomaleylacetate => 2-Maleylacetate. 2-Bromomaleylacetate + NADH + H+ <=> 2-Maleylacetate + NAD+ + Bromide (R07781, EC 1.3.1.32). Catalysed by maleylacetate reductase: G5J76_09085.
* 2-Fluorobenzoate => 6-Fluorocyclohexadiene-cis,cis-1,2-diol-1-carboxylate. 2-Fluorobenzoate + NADH + H+ + Oxygen <=> 6-Fluorocyclohexadiene-cis,cis-1,2-diol-1-carboxylate + NAD+ (R08101, EC 1.14.12.10). Catalysed by benzoate/toluate 1,2-dioxygenase subunit alpha: benA; benzoate/toluate 1,2-dioxygenase subunit beta: benB; benzoate/toluate 1,2-dioxygenase reductase component: G5J76_17160.
* 3-Fluorobenzoate => 5-Fluorocyclohexadiene-cis,cis-1,2-diol-1-carboxylate. 3-Fluorobenzoate + NADH + H+ + Oxygen <=> 5-Fluorocyclohexadiene-cis,cis-1,2-diol-1-carboxylate + NAD+ (R08109, EC 1.14.12.10). Catalysed by benzoate/toluate 1,2-dioxygenase subunit alpha: benA; benzoate/toluate 1,2-dioxygenase subunit beta: benB; benzoate/toluate 1,2-dioxygenase reductase component: G5J76_17160.
* 5-Fluorocyclohexadiene-cis,cis-1,2-diol-1-carboxylate => 4-Fluorocatechol. 5-Fluorocyclohexadiene-cis,cis-1,2-diol-1-carboxylate + NAD+ <=> 4-Fluorocatechol + NADH + CO2 + H+ (R08112, EC 1.3.1.25). Catalysed by dihydroxycyclohexadiene carboxylate dehydrogenase: G5J76_17155.
* 4-Fluorobenzoate => 4-Fluorocyclohexadiene-cis,cis-1,2-diol-1-carboxylate. 4-Fluorobenzoate + NADH + H+ + Oxygen <=> 4-Fluorocyclohexadiene-cis,cis-1,2-diol-1-carboxylate + NAD+ (R08110, EC 1.14.12.10). Catalysed by benzoate/toluate 1,2-dioxygenase subunit alpha: benA; benzoate/toluate 1,2-dioxygenase subunit beta: benB; benzoate/toluate 1,2-dioxygenase reductase component: G5J76_17160.
* 4-Fluorocyclohexadiene-cis,cis-1,2-diol-1-carboxylate => 4-Fluorocatechol. 4-Fluorocyclohexadiene-cis,cis-1,2-diol-1-carboxylate + NAD+ <=> 4-Fluorocatechol + NADH + CO2 + H+ (R08113, EC 1.3.1.25). Catalysed by dihydroxycyclohexadiene carboxylate dehydrogenase: G5J76_17155.

Modules complete in this genome
* Trans-cinnamate degradation, trans-cinnamate => acetyl-CoA (M00545)
* Benzoate degradation, benzoate => catechol / methylbenzoate => methylcatechol (M00551)
* Catechol ortho-cleavage, catechol => 3-oxoadipate (M00568)
